Lysine metabolism in Lactobacillus paracasei Lc 10
Subsystem of AGORA2 Lactobacillus paracasei Lc 10, a genome-scale metabolic model of Lactobacillus paracasei Lc 10, version 2.01. It holds 11 reactions and 15 genes.
Reactions are grouped by the subsystem they have in other AGORA2 strains.

reaction | equation | compartment | EC | gene rule | PMID
ACCOALYS2: Lysine biosynthesis AAA pathway 2/AcetylCoA to Lysine | N2-Acetyl-L-aminoadipyl-delta-phosphate + NADPH -> N2-Acetyl-L-aminoadipate semialdehyde + NADP+ + phosphate | cytoplasm | - | LCALC10_RS12975 or WP_003604085.1 | -
CELYSOR: N2-(D-1-carboxylethyl)-L-lysine:NADP+ oxidoreductase (L-lysine-forming) | H2O + Lysopine + NADP+ <-> H+ + L-lysine + NADPH + Pyruvate | cytoplasm | - | WP_003605401.1 or LCALC10_RS04995 | -
LYSDC: lysine decarboxylase | H+ + L-lysine -> 1,5-Diaminopentane + CO2 | cytoplasm | 4.1.1.18 | WP_003598329.1 | -
4HTHDS: 4-hydroxy-tetrahydrodipicolinate synthase | L-Aspartate 4-semialdehyde + Pyruvate <-> 4-hydroxy-tetrahydrodipicolinate + H2O + H+ | cytoplasm | - | 1051655.5.86.peg | -
4HTHDR: 4-hydroxy-tetrahydrodipicolinate reductase | 4-hydroxy-tetrahydrodipicolinate + H+ + NADH <-> H2O + NAD+ + 2,3,4,5-Tetrahydrodipicolinate | cytoplasm | - | 1051655.5.85.peg | -
26DAPLLATi: L,L-diaminopimelate aminotransferase (irreversible) | L-glutamate + H2O + H+ + 2,3,4,5-Tetrahydrodipicolinate -> LL-2,6-Diaminoheptanedioate + 2-Oxoglutarate | cytoplasm | - | 1051655.5.88.peg | -
DAPE: diaminopimelate epimerase | LL-2,6-Diaminoheptanedioate <-> meso-2,6-Diaminoheptanedioate | cytoplasm | 5.1.1.7 | WP_003604084.1 or LCALC10_RS12980 | -
DAPDC: diaminopimelate decarboxylase | meso-2,6-Diaminoheptanedioate + H+ -> CO2 + L-lysine | cytoplasm | 4.1.1.20 | 1051655.5.1835_21.peg or 1051655.5.393_21.peg | -
ACEDIPIT: Acetyl-L,L-diaminopimelate aminotransferase | 2-Oxoglutarate + N6-Acetyl-LL-2,6-diaminoheptanedioate <-> N Acetyl L 2 amino 6 oxopimelate + L-glutamate | cytoplasm | 2.6.1.- | 1051655.5.87.peg | -
DHDPS: dihydrodipicolinate synthase | L-Aspartate 4-semialdehyde + Pyruvate -> 2,3-Dihydrodipicolinate + 2 H2O + H+ | cytoplasm | 4.3.3.7 | WP_004559870.1 | -
DAPDAi: N-acetyl-L,L-diaminopimelate deacetylase irreversible | H2O + N6-Acetyl-LL-2,6-diaminoheptanedioate -> LL-2,6-Diaminoheptanedioate + Acetate | cytoplasm | - | 1051655.5.91_17.peg | -

Genes: 1051655.5.88.peg, 1051655.5.85.peg, 1051655.5.86.peg, LCALC10_RS12975, WP_003604085.1, 1051655.5.87.peg, WP_003605401.1, LCALC10_RS04995, 1051655.5.91_17.peg, 1051655.5.1835_21.peg, 1051655.5.393_21.peg, WP_003604084.1, LCALC10_RS12980, WP_004559870.1, WP_003598329.1